# Cardiolipin Biosynthesis CL(18:1(9Z)/22:6(4Z,7Z,10Z,13Z,16Z,19Z)/20:4(5Z,8Z,11Z,14Z)/18:1(11Z)) (SMP0029242, PW030119)

Organism: Homo sapiens
Category: Metabolic

## Reactions and transport
1. NADH + Dihydroxyacetone phosphate + Hydrogen Ion => NAD + Glycerol 3-phosphate; catalyst: Glycerol-3-phosphate dehydrogenase [NAD(+)], cytoplasmic (GPD1)
2. Oleoyl-CoA + Glycerol 3-phosphate => Coenzyme A + LPA(18:1(9Z)/0:0); catalyst: Glycerol-3-phosphate acyltransferase 1, mitochondrial (GPAM)
3. Docosahexaenoyl-CoA + LPA(18:1(9Z)/0:0) => Coenzyme A + PA(18:1(9Z)/22:6(4Z,7Z,10Z,13Z,16Z,19Z)); catalyst: 1-acyl-sn-glycerol-3-phosphate acyltransferase epsilon (AGPAT5)
4. Cytidine triphosphate + PA(18:1(9Z)/22:6(4Z,7Z,10Z,13Z,16Z,19Z)) => CDP-DG(18:1(9Z)/22:6(4Z,7Z,10Z,13Z,16Z,19Z)) + Pyrophosphate; catalyst: Phosphatidate cytidylyltransferase 2 (CDS2); EC 2.7.7.41
5. CDP-DG(18:1(9Z)/22:6(4Z,7Z,10Z,13Z,16Z,19Z)) + Glycerol 3-phosphate => Cytidine monophosphate + PGP(18:1(9Z)/22:6(4Z,7Z,10Z,13Z,16Z,19Z)); catalyst: CDP-diacylglycerol--glycerol-3-phosphate 3-phosphatidyltransferase, mitochondrial (PGS1); EC 2.7.8.5
6. Water + PGP(18:1(9Z)/22:6(4Z,7Z,10Z,13Z,16Z,19Z)) => PG(18:1(9Z)/22:6(4Z,7Z,10Z,13Z,16Z,19Z)) + Phosphate; catalyst: Phosphatidylglycerophosphatase and protein-tyrosine phosphatase 1 (PTPMT1)
7. CDP-DG(20:4(5Z,8Z,11Z,14Z)/18:1(11Z)) + PG(18:1(9Z)/22:6(4Z,7Z,10Z,13Z,16Z,19Z)) => CL(18:1(9Z)/22:6(4Z,7Z,10Z,13Z,16Z,19Z)/20:4(5Z,8Z,11Z,14Z)/18:1(11Z)) + Cytidine monophosphate; catalyst: Cardiolipin synthase (CRLS1)

## Linked pathways
Glycolysis via Dihydroxyacetone phosphate

## Proteins
Phosphatidate cytidylyltransferase 2 (CDS2, O95674); Cardiolipin synthase (CRLS1, Q9UJA2); CDP-diacylglycerol--glycerol-3-phosphate 3-phosphatidyltransferase, mitochondrial (PGS1, Q32NB8); Glycerol-3-phosphate acyltransferase 1, mitochondrial (GPAM, Q9HCL2); Glycerol-3-phosphate dehydrogenase [NAD(+)], cytoplasmic (GPD1, P21695); Phosphatidylglycerophosphatase and protein-tyrosine phosphatase 1 (PTPMT1, Q8WUK0); 1-acyl-sn-glycerol-3-phosphate acyltransferase epsilon (AGPAT5, Q9NUQ2)

## Metabolites
CDP-DG(18:1(9Z)/22:6(4Z,7Z,10Z,13Z,16Z,19Z)); CDP-DG(20:4(5Z,8Z,11Z,14Z)/18:1(11Z)); CL(18:1(9Z)/22:6(4Z,7Z,10Z,13Z,16Z,19Z)/20:4(5Z,8Z,11Z,14Z)/18:1(11Z)); Coenzyme A; Cytidine monophosphate; Cytidine triphosphate; Dihydroxyacetone phosphate; Docosahexaenoyl-CoA; Glycerol 3-phosphate; Hydrogen Ion; LPA(18:1(9Z)/0:0); NAD; NADH; Oleoyl-CoA; PA(18:1(9Z)/22:6(4Z,7Z,10Z,13Z,16Z,19Z)); PG(18:1(9Z)/22:6(4Z,7Z,10Z,13Z,16Z,19Z)); PGP(18:1(9Z)/22:6(4Z,7Z,10Z,13Z,16Z,19Z)); Phosphate; Pyrophosphate; Water

## Summary
Cardiolipin (CL) is an important component of the inner mitochondrial membrane where it constitutes about 20% of the total lipid composition. It is essential for the optimal function of numerous enzymes that are involved in mitochondrial energy metabolism. (Wikipedia) Cardiolipin biosynthesis occurs mainly in the mitochondria, but there also exists an alternative synthesis route for CDP-diacylglycerol that takes place in the endoplasmic reticulum. This second route may supplement this pathway. All membrane-localized enzymes are coloured dark green in the image. First, dihydroxyacetone phosphate (or glycerone phosphate) from glycolysis is used by the cytosolic enzyme glycerol-3-phosphate dehydrogenase [NAD(+)] to synthesize sn-glycerol 3-phosphate. Second, the mitochondrial outer membrane enzyme glycerol-3-phosphate acyltransferase esterifies an acyl-group to the sn-1 position of sn-glycerol 3-phosphate to form 1-acyl-sn-glycerol 3-phosphate (lysophosphatidic acid or LPA). Third, the enzyme 1-acyl-sn-glycerol-3-phosphate acyltransferase converts LPA into phosphatidic acid (PA or 1,2-diacyl-sn-glycerol 3-phosphate) by esterifying an acyl-group to the sn-2 position of the glycerol backbone. PA is then transferred to the inner mitochondrial membrane to continue cardiolipin synthesis. Fourth, magnesium-dependent phosphatidate cytidylyltransferase catalyzes the conversion of PA into CDP-diacylglycerol. Fifth, CDP-diacylglycerol--glycerol-3-phosphate 3-phosphatidyltransferase synthesizes phosphatidylglycerophosphate (PGP). Sixth, phosphatidylglycerophosphatase and protein-tyrosine phosphatase dephosphorylates PGP to form phosphatidylglycerol (PG). Last, cardiolipin synthase catalyzes the synthesis of cardiolipin by transferring a phosphatidyl group from a second CDP-diacylglycerol to PG. It requires a divalent metal cation cofactor.

## References
PMID 16678169, PMID 21173190, PMID 22409430, PMID 18238778, PMID 16460752, PMID 24549054, PMID 7772607, PMID 14702039, PMID 17974005